One subsystem of 203275.8 (emmamglass/PATHGENN), a genome-scale metabolic model of Tannerella forsythia 92A2: 16 reactions and 19 genes.
The model file names no subsystems; reactions are grouped by the subsystem or pathway that their identifiers have in BiGG, VMH, KEGG or MetaCyc, so a group may be only a fragment of its pathway.
Identifiers like pcay:FRD00_24375 are KEGG genes, often of other species, which seem to stand in for this genome's matching genes.

reaction | equation | compartment | EC | gene rule | PMID
5-phosphoribose isomerase | ribose-5-phosphate <-> D-Ribulose5-phosphate | cytosol | 5.3.1.6 | pcay:FRD00_24375 or tfo:BFO_0411 | -
Phosphogluconate Dehydrogenase (Decarboxylating) | 6-Phospho-D-gluconate + NADP <-> NADPH + CO2 + D-Ribulose5-phosphate | cytosol | 1.1.1.351, 1.1.1.44 | tfo:BFO_0442 | -
Erythrose-4-Phosphate Epimerase | D-Ribulose5-phosphate <-> D-Xylulose5-phosphate | cytosol | 5.1.3.1 | tfo:BFO_0426 | -
Transketolase | D-Xylulose5-phosphate + alpha-D-Ribose 5-phosphate <-> Sedoheptulose7-phosphate + Glyceraldehyde3-phosphate | cytosol | 2.2.1.1 | tfo:BFO_0412 | -
D-Fructose 6-phosphate:D-glyceraldehyde-3-phosphate glycolaldehyde transferase | D-Xylulose5-phosphate + D-Erythrose4-phosphate <-> Glyceraldehyde3-phosphate + 6-O-phosphonato-beta-D-fructofuranose | cytosol | 2.2.1.1 | tfo:BFO_0412 | -
2-Deoxy-D-Ribose-5-Phosphate Acetaldehyde-Lyase (D-Glyceraldehyde-3-Phosphate-Forming) | deoxyribose-5-phosphate <-> Acetaldehyde + Glyceraldehyde3-phosphate | cytosol | 4.1.2.4 | tfo:BFO_1154 | -
2-Dehydro-3-Deoxy-D-Gluconate-6-Phosphate D-Glyceraldehyde-3-Phosphate-Lyase | 2-Keto-3-deoxy-6-phosphogluconate <-> Pyruvate + Glyceraldehyde3-phosphate | cytosol | 4.1.2.-, 4.1.2.14 | tfo:BFO_2294 | -
Transaldolase | Glyceraldehyde3-phosphate + Sedoheptulose7-phosphate <-> D-fructose-6-phosphate + D-Erythrose4-phosphate | cytosol | 2.2.1.2 | tfo:BFO_0507 | -
ATP:(R)-glycerate 2-phosphotransferase | Glycerate + ATP <-> 2-Phospho-D-glycerate + ADP + H+ | cytosol | 2.7.1.-, 2.7.1.165, 2.7.1.31 | caer:CSV91_07250 | -
Phosphoglucomutase | Ribose 1-phosphate <-> alpha-D-Ribose 5-phosphate | cytosol | 5.4.2.2, 5.4.2.7 | tfo:BFO_2149 or salx:SALLE_v1c03860 | -
6-phosphoglucose dehydrogenase | NADP + beta-D-Glucose 6-phosphate <-> NADPH + H+ + 6-phospho-D-glucono-1-5-lactone | cytosol | 1.1.1.49 | tfo:BFO_0458 | -
6-Phosphogluconolactonase | 6-phospho-D-glucono-1-5-lactone + H2O <-> H+ + 6-Phospho-D-gluconate | cytosol | 3.1.1.31 | tfo:BFO_0457 | -
ATP:2-dehydro-3-deoxy-D-gluconate 6-phosphotransferase | ATP + 2-keto-3-deoxygluconate <-> 2-Dehydro-3-deoxy-D-galactonate 6-phosphate + ADP + H+ | cytosol | 2.7.1.45 | tfo:BFO_2292 or tfo:BFO_3308 or sulz:C1J03_17390 | -
5-phosphoribose pyrophosphorylase | ATP + ribose-5-phosphate <-> AMP + H+ + PRPP | cytosol | 2.7.6.1 | tfo:BFO_1593 | -
D-glucose:ubiquinone oxidoreductase | Q + ALPHA-D-GLUCOSE <-> Gluconolactone + QH2 | cytosol | 1.1.5.2 | rhoz:GXP67_09795 | -
D-Glucono-1,5-lactone lactonohydrolase | Gluconolactone + H2O <-> GLCN + H+ | cytosol | 3.1.1.17 | add:HUW48_06260 | -

Genes: pcay:FRD00_24375, tfo:BFO_0411, tfo:BFO_0442, tfo:BFO_0412, tfo:BFO_0457, caer:CSV91_07250, tfo:BFO_2149, salx:SALLE_v1c03860, tfo:BFO_1154, tfo:BFO_0458, tfo:BFO_2292, tfo:BFO_3308, sulz:C1J03_17390, tfo:BFO_0426, tfo:BFO_1593, tfo:BFO_2294, add:HUW48_06260, rhoz:GXP67_09795, tfo:BFO_0507

Subsystem: Pentose phosphate pathway